Cysteine and methionine metabolism in Lacticaseibacillus rhamnosus
Subsystem of Lactobacillus rhamnosus strain Lrh26 (Tjmoutinho/Lactobacillus), a genome-scale metabolic model of Lacticaseibacillus rhamnosus. It holds 10 reactions and 14 genes.
The model file names no subsystems; reactions are grouped by the subsystem or pathway that their identifiers have in BiGG, VMH, KEGG or MetaCyc, so a group may be only a fragment of its pathway.

- Acetyl-CoA + L-Serine → CoA + O-Acetyl-L-serine in the cytosol. acetyl-CoA:L-serine O-acetyltransferase (EC 2.3.1.30), encoded by 47715_._142_._peg_._3005.
- H2S + O-Acetyl-L-serine → Acetate + L-Cysteine in the cytosol. O3-acetyl-L-serine:hydrogen-sulfide 2-amino-2-carboxyethyltransferase (EC 2.5.1.47, 2.5.1.65), encoded by 47715_._142_._peg_._1152.
- H2O + L-Cysteine → NH3 + Pyruvate + H+ + H2S in the cytosol. L-Cysteine hydrogen-sulfide-lyase (deaminating; pyruvate-forming) (EC 4.1.99.1, 4.4.1.1, 4.4.1.28), encoded by (47715_._142_._peg_._1156 or 47715_._142_._peg_._3004) or 47715_._142_._peg_._1209.
- H2O + 5-Methylthioadenosine ⇌ Adenine + 5-Methylthio-D-ribose in the cytosol. Methylthioadenosine methylthioribohydrolase (EC 3.2.2.16, 3.2.2.9), encoded by 47715_._142_._peg_._3043 and 47715_._142_._peg_._3043.
- H2O + S-Adenosyl-homocysteine ⇌ Adenine + S-Ribosylhomocysteine in the cytosol. S-Adenosyl-L-homocysteine homocysteinylribohydrolase (EC 3.2.2.9), encoded by 47715_._142_._peg_._3043 and 47715_._142_._peg_._3043.
- Homocysteine + 5-Methyltetrahydropteroyltri-L-glutamate ⇌ L-Methionine + Tetrahydropteroyltri-L-glutamate in the cytosol. 5-Methyltetrahydropteroyltri-L-glutamate:L-homocysteine S-methyltransferase (EC 2.1.1.14), encoded by 47715_._142_._peg_._2673.
- H2O + ATP + L-Methionine → Phosphate + PPi + S-Adenosyl-L-methionine + H+ in the cytosol. ATP:L-methionine S-adenosyltransferase (EC 2.5.1.6), encoded by 47715_._142_._peg_._1227.
- L-Glutamate + 4-methylthio 2-oxobutyrate ⇌ 2-Oxoglutarate + L-Methionine in the cytosol. 2-keto-4-methylthiobutyrate transamination (EC 2.6.1.5, 2.6.1.57), encoded by 47715_._142_._peg_._303.
- NAD + 3-Mercaptolactate ⇌ NADH + H+ + Mercaptopyruvate in the cytosol. 3-Mercaptolactate:NAD+ oxidoreductase (EC 1.1.1.27), encoded by 47715_._142_._peg_._2416 or 47715_._142_._peg_._2684 or 47715_._142_._peg_._2939 or 47715_._142_._peg_._693.
- Succinyl-CoA + L-Homoserine → CoA + O-Succinyl-L-homoserine in the cytosol. Succinyl-CoA:L-homoserine O-succinyltransferase (EC 2.3.1.46), encoded by 47715_._142_._peg_._1151.

Genes: 47715_._142_._peg_._3005, 47715_._142_._peg_._3043, 47715_._142_._peg_._1152, 47715_._142_._peg_._2673, 47715_._142_._peg_._1156, 47715_._142_._peg_._3004, 47715_._142_._peg_._1209, 47715_._142_._peg_._1227, 47715_._142_._peg_._2416, 47715_._142_._peg_._2684, 47715_._142_._peg_._2939, 47715_._142_._peg_._693, 47715_._142_._peg_._303, 47715_._142_._peg_._1151